Serinicoccus-marinus (paromita98/RECONSTRUCTION-OF-GENOME-SCALE-METABOLIC-MODEL): methanol oxidation to formaldehyde IV
Organism: Serinicoccus marinus
4 reactions and 3 genes.

1. hydrogen-peroxide:hydrogen-peroxide oxidoreductase (rxn00006_c0), EC 1.11.1.6, 1.11.1.21
   2 H2O2 => 2 H2O + O2  (cytosol)
   Genes: NZ_CP043808_1_1911311_1912537 or NZ_CP043808_1_2689744_2688962 or NZ_CP043808_1_3347200_3349179

2. methanol:hydrogen-peroxide oxidoreductase (rxn00427_c0), EC 1.11.1.6, 1.11.1.21
   H2O2 + Methanol => 2 H2O + Formaldehyde  (cytosol)
   Genes: NZ_CP043808_1_1911311_1912537 or NZ_CP043808_1_2689744_2688962 or NZ_CP043808_1_3347200_3349179

3. Methanol:oxygen oxidereductase (rxn00432_c0), EC 1.1.3.13, 1.1.3.31
   O2 + Methanol => H2O2 + Formaldehyde  (cytosol)

4. Hydorogen-peroxide:hydrogen-peroxide oxidoreductase (rxn11962_c0), EC 1.11.1.6, 1.11.1.21
   4 O2 + 2 3-Hydroxyanthranilate => 2 H+ + 2 H2O2 + 2 O2- + Cinnavalininate  (cytosol)
   Genes: NZ_CP043808_1_1911311_1912537 or NZ_CP043808_1_2689744_2688962 or NZ_CP043808_1_3347200_3349179